One subsystem of EMBL GEMs Cutibacterium avidum 44067, a genome-scale metabolic model of Cutibacterium avidum 44067: 6 reactions and 4 genes.
The model file names no subsystems; reactions are grouped by the subsystem or pathway that their identifiers have in BiGG, VMH, KEGG or MetaCyc, so a group may be only a fragment of its pathway.

- Coenzyme A + H2O => 2 H+ + Pantetheine 4'-phosphate + Adenosine 3',5'-bisphosphate in the cytosol. Acyl Carrier Protein Synthase (EC 3.6.1.-), encoded by PALO_RS09465 [WP_004810374_1].
- 4-Amino-5-hydroxymethyl-2-methylpyrimidine + CTP => 4-Amino-2-methyl-5-phosphomethylpyrimidine + CDP + H+ in the cytosol. Hydroxymethylpyrimidine kinase (CTP), encoded by WP_015583468.1.
- 4-Amino-5-hydroxymethyl-2-methylpyrimidine + UTP => 4-Amino-2-methyl-5-phosphomethylpyrimidine + H+ + UDP in the cytosol. Hydroxymethylpyrimidine kinase (UTP), encoded by WP_015583468.1.
- 4-Amino-5-hydroxymethyl-2-methylpyrimidine + GTP => 4-Amino-2-methyl-5-phosphomethylpyrimidine + GDP + H+ in the cytosol. Hydroxymethylpyrimidine kinase (GTP), encoded by WP_015583468.1.
- 2-C-methyl-D-erythritol 2,4-cyclodiphosphate + H+ + Ferredoxin (reduced form 4:2) => 1-hydroxy-2-methyl-2-(E)-butenyl 4-diphosphate + H2O + Ferredoxin (oxidized form 4:2) in the cytosol. 2C-methyl-D-erythritol 2,4 cyclodiphosphate dehydratase, encoded by ispG [WP_036910520_1].
- D-4'-Phosphopantothenate + CTP + L-Cysteine => N-((R)-4-Phosphopantothenoyl)-L-cysteine + CDP + H+ + Phosphate in the cytosol. Phosphopantothenate-cysteine ligase (EC 6.3.2.5), encoded by coaBC [WP_015582674_1].

Genes: PALO_RS09465, WP_015583468.1, ispG, coaBC

Subsystem: Vitamins and Cofactor Biosynthesis